A KEGG organism pathway
Organism: Acidipropionibacterium acidipropionici CGMCC 1.2230 (Prokaryotes > Bacteria > Actinomycetota > Acidipropionibacterium) (part 2 of 6)
Derived from the reference map by orthology, which does not show that the pathway is active here.

Reaction sequence 19
2. alpha-Isopropylmalate => (2R,3S)-3-Isopropylmalate. alpha-Isopropylmalate <=> 2-Isopropylmaleate + H2O (R03968, EC 4.2.1.33). Catalysed by 3-isopropylmalate/(R)-2-methylmalate dehydratase large subunit: ASQ49_11635; 3-isopropylmalate/(R)-2-methylmalate dehydratase small subunit: ASQ49_11640. Then: (2R,3S)-3-Isopropylmalate <=> 2-Isopropylmaleate + H2O (R04001, EC 4.2.1.33). Catalysed by 3-isopropylmalate/(R)-2-methylmalate dehydratase large subunit: ASQ49_11635; 3-isopropylmalate/(R)-2-methylmalate dehydratase small subunit: ASQ49_11640.
3. (2R,3S)-3-Isopropylmalate <=> 4-Methyl-2-oxopentanoate. (2R,3S)-3-Isopropylmalate + NAD+ <=> (2S)-2-Isopropyl-3-oxosuccinate + NADH + H+ (R04426, EC 1.1.1.85). Catalysed by 3-isopropylmalate dehydrogenase: ASQ49_11590. Then: 4-Methyl-2-oxopentanoate + CO2 <=> (2S)-2-Isopropyl-3-oxosuccinate (R01652). Non-enzymatic.

Reaction sequence 20
1. Pyruvate + Thiamin diphosphate => 2-(alpha-Hydroxyethyl)thiamine diphosphate. Pyruvate + Thiamin diphosphate <=> 2-(alpha-Hydroxyethyl)thiamine diphosphate + CO2 (R00014, EC 1.2.4.1, 2.2.1.6). Catalysed by pyruvate dehydrogenase E1 component: ASQ49_13690; acetolactate synthase I/II/III large subunit: ASQ49_04860, ASQ49_11560; acetolactate synthase I/III small subunit: ASQ49_11565.
2. 2-(alpha-Hydroxyethyl)thiamine diphosphate + Enzyme N6-(lipoyl)lysine <=> [Dihydrolipoyllysine-residue acetyltransferase] S-acetyldihydrolipoyllysine + Thiamin diphosphate (R03270, EC 1.2.4.1). Catalysed by pyruvate dehydrogenase E1 component: ASQ49_13690.
3. [Dihydrolipoyllysine-residue acetyltransferase] S-acetyldihydrolipoyllysine => Acetyl-CoA + Enzyme N6-(dihydrolipoyl)lysine. Acetyl-CoA + Enzyme N6-(dihydrolipoyl)lysine <=> CoA + [Dihydrolipoyllysine-residue acetyltransferase] S-acetyldihydrolipoyllysine (R02569, EC 2.3.1.12). Catalysed by pyruvate dehydrogenase E2 component (dihydrolipoyllysine-residue acetyltransferase): ASQ49_15120.
- Alternative to steps 1-3: Pyruvate <=> Acetyl-CoA. Pyruvate + CoA + NAD+ <=> Acetyl-CoA + CO2 + NADH + H+ (R00209, EC 1.2.1.104). Catalysed by pyruvate dehydrogenase E1 component: ASQ49_13690; dihydrolipoyl dehydrogenase: ASQ49_13100; pyruvate dehydrogenase E2 component (dihydrolipoyllysine-residue acetyltransferase): ASQ49_15120. Alternatively: 2 Reduced ferredoxin + Acetyl-CoA + CO2 + 2 H+ <=> 2 Oxidized ferredoxin + Pyruvate + CoA (R01196, EC 1.2.7.1, 1.2.7.11). Catalysed by 2-oxoglutarate/2-oxoacid ferredoxin oxidoreductase subunit alpha: ASQ49_08960; 2-oxoglutarate/2-oxoacid ferredoxin oxidoreductase subunit beta: ASQ49_08955; pyruvate-ferredoxin/flavodoxin oxidoreductase: ASQ49_02235. Alternatively: Pyruvate + CoA + Oxidized flavodoxin <=> Acetyl-CoA + CO2 + Reduced flavodoxin (R10866, EC 1.2.8.1). Catalysed by pyruvate-ferredoxin/flavodoxin oxidoreductase: ASQ49_02235.
4. Enzyme N6-(dihydrolipoyl)lysine <=> Enzyme N6-(lipoyl)lysine. Reaction R07618 (ASQ49_13100), as in step 6 of reaction sequence 1.

Reaction sequence 21
1. D-Glucose 1-phosphate <=> dTDP-glucose. dTTP + D-Glucose 1-phosphate <=> Diphosphate + dTDP-glucose (R02328, EC 2.7.7.24). Catalysed by glucose-1-phosphate thymidylyltransferase: ASQ49_01950, ASQ49_08745.
2. dTDP-glucose <=> dTDP-4-oxo-6-deoxy-D-glucose. dTDP-glucose <=> dTDP-4-oxo-6-deoxy-D-glucose + H2O (R06513, EC 4.2.1.46). Catalysed by dTDP-glucose 4,6-dehydratase: ASQ49_01955.
3. dTDP-4-oxo-6-deoxy-D-glucose <=> dTDP-4-dehydro-beta-L-rhamnose (R06514, EC 5.1.3.13). Catalysed by dTDP-4-dehydrorhamnose 3,5-epimerase/reductase: ASQ49_01960.
4. dTDP-4-dehydro-beta-L-rhamnose <=> dTDP-L-rhamnose. dTDP-L-rhamnose + NADP+ <=> dTDP-4-dehydro-beta-L-rhamnose + NADPH + H+ (R02777, EC 1.1.1.133). Catalysed by dTDP-4-dehydrorhamnose 3,5-epimerase/reductase: ASQ49_01960.

Reaction sequence 22
1. Octanoyl-[acp] <=> [Lipoyl-carrier protein E2]-N6-octanoyl-L-lysine. Octanoyl-[acp] + Lipoyl-carrier protein E2 <=> [Lipoyl-carrier protein E2]-N6-octanoyl-L-lysine + Acyl-carrier protein (R12427, EC 2.3.1.181). Catalysed by lipoyl(octanoyl) transferase: ASQ49_15125.
2. [Lipoyl-carrier protein E2]-N6-octanoyl-L-lysine <=> Enzyme N6-(dihydrolipoyl)lysine. [Lipoyl-carrier protein E2]-N6-octanoyl-L-lysine + [Fe-S] cluster scaffold protein carrying a [4Fe-4S]2+ cluster + 2 S-Adenosyl-L-methionine + 2 Reduced [2Fe-2S] ferredoxin + 8 H+ <=> Enzyme N6-(dihydrolipoyl)lysine + [Fe-S] cluster scaffold protein + 2 Hydrogen sulfide + 4 Fe2+ + 2 L-Methionine + 2 5'-Deoxyadenosine + 2 Oxidized [2Fe-2S] ferredoxin (R12423, EC 2.8.1.8). Catalysed by lipoyl synthase: ASQ49_15140.
3. From the substrate of step 1: Octanoyl-[acp] <=> [Glycine cleavage system H]-N6-octanoyl-L-lysine. Octanoyl-[acp] + Glycine cleavage system H <=> [Glycine cleavage system H]-N6-octanoyl-L-lysine + Acyl-carrier protein (R12428, EC 2.3.1.181). Catalysed by lipoyl(octanoyl) transferase: ASQ49_15125.
4. [Glycine cleavage system H]-N6-octanoyl-L-lysine <=> Dihydrolipoylprotein. [Glycine cleavage system H]-N6-octanoyl-L-lysine + [Fe-S] cluster scaffold protein carrying a [4Fe-4S]2+ cluster + 2 S-Adenosyl-L-methionine + 2 Reduced [2Fe-2S] ferredoxin + 8 H+ <=> Dihydrolipoylprotein + [Fe-S] cluster scaffold protein + 2 Hydrogen sulfide + 4 Fe2+ + 2 L-Methionine + 2 5'-Deoxyadenosine + 2 Oxidized [2Fe-2S] ferredoxin (R12424, EC 2.8.1.8). Catalysed by lipoyl synthase: ASQ49_15140.

Reaction sequence 23
1. L-Ornithine <=> L-Glutamate 5-semialdehyde. L-Ornithine + 2-Oxoglutarate <=> L-Glutamate 5-semialdehyde + L-Glutamate (R00667, EC 2.6.1.13). Catalysed by ornithine--oxo-acid transaminase: rocD (ASQ49_12925).
2. L-Glutamate 5-semialdehyde <=> (S)-1-Pyrroline-5-carboxylate. L-Glutamate 5-semialdehyde <=> (S)-1-Pyrroline-5-carboxylate + H2O (R03314). Non-enzymatic.
3. (S)-1-Pyrroline-5-carboxylate <=> L-Proline. L-Proline + NAD+ <=> (S)-1-Pyrroline-5-carboxylate + NADH + H+ (R01248, EC 1.5.1.2). Catalysed by pyrroline-5-carboxylate reductase: ASQ49_01390, ASQ49_08075. Alternatively: L-Proline + NADP+ <=> (S)-1-Pyrroline-5-carboxylate + NADPH + H+ (R01251, EC 1.5.1.2). Catalysed by pyrroline-5-carboxylate reductase: ASQ49_01390, ASQ49_08075.
4. L-Proline <=> (S)-1-Pyrroline-5-carboxylate. L-Proline + Quinone <=> (S)-1-Pyrroline-5-carboxylate + Hydroquinone (R01253, EC 1.5.5.2). Catalysed by proline dehydrogenase: ASQ49_08060; RHH-type transcriptional regulator, proline utilization regulon repressor / proline dehydrogenase / delta 1-pyrroline-5-carboxylate dehydrogenase: ASQ49_15500.

Reaction sequence 24
1. 3-Phospho-D-glycerate <=> 3-Phosphonooxypyruvate. 3-Phospho-D-glycerate + NAD+ <=> 3-Phosphonooxypyruvate + NADH + H+ (R01513, EC 1.1.1.95). Catalysed by D-3-phosphoglycerate dehydrogenase / 2-oxoglutarate reductase: ASQ49_06375, ASQ49_11965.
2. 3-Phosphonooxypyruvate <=> O-Phospho-L-serine. O-Phospho-L-serine + 2-Oxoglutarate <=> 3-Phosphonooxypyruvate + L-Glutamate (R04173, EC 2.6.1.52). Catalysed by phosphoserine aminotransferase: ASQ49_00275.
3. O-Phospho-L-serine <=> L-Serine. O-Phospho-L-serine + H2O <=> L-Serine + Orthophosphate (R00582, EC 3.1.3.3). Catalysed by phosphoserine phosphatase: ASQ49_01295.

Reaction sequence 25
1. Dimethylallyl diphosphate + Isopentenyl diphosphate <=> Geranyl diphosphate. Dimethylallyl diphosphate + Isopentenyl diphosphate <=> Diphosphate + Geranyl diphosphate (R01658, EC 2.5.1.1). Catalysed by geranylgeranyl diphosphate synthase, type I: ASQ49_14930.
2. Geranyl diphosphate + Isopentenyl diphosphate <=> trans,trans-Farnesyl diphosphate. Geranyl diphosphate + Isopentenyl diphosphate <=> Diphosphate + trans,trans-Farnesyl diphosphate (R02003, EC 2.5.1.10). Catalysed by geranylgeranyl diphosphate synthase, type I: ASQ49_14930.
3. trans,trans-Farnesyl diphosphate + Isopentenyl diphosphate <=> Geranylgeranyl diphosphate. trans,trans-Farnesyl diphosphate + Isopentenyl diphosphate <=> Diphosphate + Geranylgeranyl diphosphate (R02061, EC 2.5.1.29). Catalysed by geranylgeranyl diphosphate synthase, type I: ASQ49_14930.

Reaction sequence 26
1. L-Glutamate <=> L-Glutamyl 5-phosphate. ATP + L-Glutamate <=> ADP + L-Glutamyl 5-phosphate (R00239, EC 2.7.2.11). Catalysed by glutamate 5-kinase: ASQ49_14520.
2. L-Glutamyl 5-phosphate <=> L-Glutamate 5-semialdehyde. L-Glutamate 5-semialdehyde + Orthophosphate + NADP+ <=> L-Glutamyl 5-phosphate + NADPH + H+ (R03313, EC 1.2.1.41). Catalysed by glutamate-5-semialdehyde dehydrogenase: proA (ASQ49_14515).
3. L-Glutamate 5-semialdehyde <=> (S)-1-Pyrroline-5-carboxylate. L-Glutamate 5-semialdehyde <=> (S)-1-Pyrroline-5-carboxylate + H2O (R03314). Non-enzymatic.
4. (S)-1-Pyrroline-5-carboxylate <=> L-Proline. Reaction R01251 (ASQ49_01390, ASQ49_08075), as in step 3 of reaction sequence 23.

Reaction sequence 27
1. Choline <=> Betaine aldehyde. Choline + Acceptor <=> Betaine aldehyde + Reduced acceptor (R01025, EC 1.1.99.1). Catalysed by choline dehydrogenase: ASQ49_00945.
2. Betaine aldehyde <=> Betaine. Betaine aldehyde + NAD+ + H2O <=> Betaine + NADH + 2 H+ (R02565, EC 1.2.1.8). Catalysed by betaine-aldehyde dehydrogenase: ASQ49_00940. Alternatively: Betaine aldehyde + NADP+ + H2O <=> Betaine + NADPH + 2 H+ (R02566, EC 1.2.1.8). Catalysed by betaine-aldehyde dehydrogenase: ASQ49_00940.

Reaction sequence 28
1. Carbamoyl phosphate + L-Ornithine <=> L-Citrulline. Carbamoyl phosphate + L-Ornithine <=> Orthophosphate + L-Citrulline (R01398, EC 2.1.3.3). Catalysed by ornithine carbamoyltransferase: ASQ49_11735.
2. L-Citrulline + L-Aspartate <=> N-(L-Arginino)succinate. ATP + L-Citrulline + L-Aspartate <=> AMP + Diphosphate + N-(L-Arginino)succinate (R01954, EC 6.3.4.5). Catalysed by argininosuccinate synthase: ASQ49_06735.
3. N-(L-Arginino)succinate <=> L-Arginine + Fumarate. N-(L-Arginino)succinate <=> Fumarate + L-Arginine (R01086, EC 4.3.2.1). Catalysed by argininosuccinate lyase: ASQ49_11740.

Reaction sequence 29
1. D-Fructose 6-phosphate <=> D-Mannose 6-phosphate. D-Mannose 6-phosphate <=> D-Fructose 6-phosphate (R00772, EC 5.3.1.8). Catalysed by mannose-6-phosphate isomerase: ASQ49_00365, ASQ49_03225.
2. D-Mannose 6-phosphate <=> D-Mannose 1-phosphate (R01818, EC 5.4.2.8). Catalysed by phosphomannomutase: ASQ49_09845.
3. D-Mannose 1-phosphate <=> GDP-mannose. GTP + D-Mannose 1-phosphate <=> Diphosphate + GDP-mannose (R00885, EC 2.7.7.13). Catalysed by mannose-1-phosphate guanylyltransferase: ASQ49_09955.

Reaction sequence 30
1. L-Serine <=> O-Acetyl-L-serine. L-Serine + Acetyl-CoA <=> O-Acetyl-L-serine + CoA (R00586, EC 2.3.1.30). Catalysed by serine O-acetyltransferase: ASQ49_09580, ASQ49_12175.
2. O-Acetyl-L-serine + Hydrogen sulfide <=> L-Cysteine. O-Acetyl-L-serine + Hydrogen sulfide <=> L-Cysteine + Acetate (R00897, EC 2.5.1.47). Catalysed by cysteine synthase: ASQ49_13835.

Reaction sequence 31 (genes listed for only part of it)
1. Acetyl-CoA <=> Pyruvate. Reaction R01196 (ASQ49_08960, ASQ49_08955, ASQ49_02235), as in the alternative to steps 1-3 of reaction sequence 20. Alternatively: Reaction R10866 (ASQ49_02235), as in the alternative to steps 1-3 of reaction sequence 20.
2. Pyruvate <=> Phosphoenolpyruvate. ATP + Pyruvate + Orthophosphate <=> AMP + Phosphoenolpyruvate + Diphosphate (R00206, EC 2.7.9.1). Catalysed by pyruvate, orthophosphate dikinase: ASQ49_01280.
3. Phosphoenolpyruvate <=> Oxaloacetate. Reaction R00345. No gene is listed for this step.
- Alternative to steps 2-3: Pyruvate <=> Oxaloacetate. ATP + Pyruvate + HCO3- <=> ADP + Orthophosphate + Oxaloacetate (R00344, EC 6.4.1.1). Catalysed by pyruvate carboxylase: ASQ49_04845.
4. Oxaloacetate <=> (S)-Malate. Reaction R00342 (ASQ49_09730), as in step 10 of reaction sequence 1.
5. (S)-Malate <=> Fumarate. Reaction R01082 (fumC), as in step 9 of reaction sequence 1.
6. Fumarate <=> Succinate. Reaction R02164 (sdhA, ASQ49_11230, ASQ49_13905, ASQ49_11220, ASQ49_13915), as in step 8 of reaction sequence 1.
7. Succinate <=> Succinyl-CoA. Reaction R00405 (ASQ49_09665, ASQ49_09660), as in step 7 of reaction sequence 1.
8. Succinyl-CoA <=> 2-Oxoglutarate. Reaction R01197 (ASQ49_08960, ASQ49_08955), as in the alternative to steps 4-5 of reaction sequence 1.
9. 2-Oxoglutarate <=> Isocitrate. Reaction R00267 (ASQ49_09740), as in step 3 of reaction sequence 1.
10. Isocitrate <=> cis-Aconitate. Reaction R01900 (acnA), as in step 2 of reaction sequence 1.
11. cis-Aconitate <=> Citrate. Reaction R01325 (acnA), as in step 2 of reaction sequence 1.
12. Citrate <=> (3S)-Citryl-CoA. Reaction R01322. No gene is listed for this step.
13. (3S)-Citryl-CoA <=> Oxaloacetate + Acetyl-CoA. Reaction R00354. No gene is listed for this step.

Reaction sequence 32 (genes listed for only part of it)
1. GTP <=> Formamidopyrimidine nucleoside triphosphate. GTP + H2O <=> Formamidopyrimidine nucleoside triphosphate (R00428, EC 3.5.4.16). Catalysed by GTP cyclohydrolase IA: ASQ49_07850.
2. Formamidopyrimidine nucleoside triphosphate <=> 2,5-Diaminopyrimidine nucleoside triphosphate. Formamidopyrimidine nucleoside triphosphate + H2O <=> 2,5-Diaminopyrimidine nucleoside triphosphate + Formate (R05046, EC 3.5.4.16). Catalysed by GTP cyclohydrolase IA: ASQ49_07850.
3. 2,5-Diaminopyrimidine nucleoside triphosphate <=> 2,5-Diamino-6-(5'-triphosphoryl-3',4'-trihydroxy-2'-oxopentyl)-amino-4-oxopyrimidine (R05048, EC 3.5.4.16). Catalysed by GTP cyclohydrolase IA: ASQ49_07850.
4. 2,5-Diamino-6-(5'-triphosphoryl-3',4'-trihydroxy-2'-oxopentyl)-amino-4-oxopyrimidine <=> 7,8-Dihydroneopterin 3'-triphosphate. 7,8-Dihydroneopterin 3'-triphosphate + H2O <=> 2,5-Diamino-6-(5'-triphosphoryl-3',4'-trihydroxy-2'-oxopentyl)-amino-4-oxopyrimidine (R04639, EC 3.5.4.16). Catalysed by GTP cyclohydrolase IA: ASQ49_07850.
5. 7,8-Dihydroneopterin 3'-triphosphate <=> Dihydroneopterin phosphate. Reaction R04638. No gene is listed for this step.
6. Dihydroneopterin phosphate <=> 7,8-Dihydroneopterin. Reaction R04621. No gene is listed for this step.
7. 7,8-Dihydroneopterin <=> 6-(Hydroxymethyl)-7,8-dihydropterin. 7,8-Dihydroneopterin <=> Glycolaldehyde + 6-(Hydroxymethyl)-7,8-dihydropterin (R03504, EC 4.1.2.25). Catalysed by 7,8-dihydroneopterin aldolase/epimerase/oxygenase: ASQ49_07860.
8. 6-(Hydroxymethyl)-7,8-dihydropterin <=> 6-Hydroxymethyl-7,8-dihydropterin diphosphate. ATP + 6-(Hydroxymethyl)-7,8-dihydropterin <=> AMP + 6-Hydroxymethyl-7,8-dihydropterin diphosphate (R03503, EC 2.7.6.3). Catalysed by 2-amino-4-hydroxy-6-hydroxymethyldihydropteridine diphosphokinase: ASQ49_07865.
9. From the product of step 7: 6-(Hydroxymethyl)-7,8-dihydropterin <=> Dihydropteroate. 6-(Hydroxymethyl)-7,8-dihydropterin + 4-Aminobenzoate <=> Dihydropteroate + H2O (R03066, EC 2.5.1.15). Catalysed by dihydropteroate synthase: ASQ49_07855.
10. From the product of step 8: 6-Hydroxymethyl-7,8-dihydropterin diphosphate <=> Dihydropteroate. 6-Hydroxymethyl-7,8-dihydropterin diphosphate + 4-Aminobenzoate <=> Diphosphate + Dihydropteroate (R03067, EC 2.5.1.15). Catalysed by dihydropteroate synthase: ASQ49_07855.
11. Dihydropteroate <=> Dihydrofolate. ATP + Dihydropteroate + L-Glutamate <=> ADP + Orthophosphate + Dihydrofolate (R02237, EC 6.3.2.12, 6.3.2.17). Catalysed by dihydrofolate synthase / folylpolyglutamate synthase: ASQ49_14575.
12. Dihydrofolate <=> Tetrahydrofolate. Tetrahydrofolate + NAD+ <=> Dihydrofolate + NADH + H+ (R00936, EC 1.5.1.3). Catalysed by dihydrofolate reductase: ASQ49_10090. Alternatively: Tetrahydrofolate + NADP+ <=> Dihydrofolate + NADPH + H+ (R00939, EC 1.5.1.3). Catalysed by dihydrofolate reductase: ASQ49_10090.

Reaction sequence 33 (genes listed for only part of it)
1. Uroporphyrinogen III <=> Precorrin 2. 2 S-Adenosyl-L-methionine + Uroporphyrinogen III <=> 2 S-Adenosyl-L-homocysteine + Precorrin 2 (R03194, EC 2.1.1.107). Catalysed by uroporphyrin-III C-methyltransferase: ASQ49_00410; uroporphyrinogen III methyltransferase / synthase: ASQ49_08090.
2. Precorrin 2 <=> Sirohydrochlorin. Reaction R03947. No gene is listed for this step.
3. Sirohydrochlorin <=> Cobalt-sirohydrochlorin. Sirohydrochlorin + Cobalt ion <=> Cobalt-sirohydrochlorin + 2 H+ (R05807, EC 4.99.1.3). Catalysed by sirohydrochlorin cobaltochelatase: ASQ49_00460.
4. Cobalt-sirohydrochlorin <=> Cobalt-factor III. Cobalt-sirohydrochlorin + S-Adenosyl-L-methionine <=> Cobalt-factor III + S-Adenosyl-L-homocysteine (R05808, EC 2.1.1.151). Catalysed by precorrin-2/cobalt-factor-2 C20-methyltransferase: ASQ49_00475.
5. Cobalt-factor III <=> Cobalt-precorrin 4. S-Adenosyl-L-methionine + Cobalt-factor III + Reduced acceptor <=> S-Adenosyl-L-homocysteine + Cobalt-precorrin 4 + Acceptor (R11580, EC 2.1.1.272). Catalysed by cobalt-precorrin 5A hydrolase / cobalt-factor III methyltransferase / precorrin-3B C17-methyltransferase: ASQ49_00465.
6. Cobalt-precorrin 4 <=> Cobalt-precorrin 5A. Cobalt-precorrin 4 + S-Adenosyl-L-methionine <=> Cobalt-precorrin 5A + S-Adenosyl-L-homocysteine (R05810, EC 2.1.1.271). Catalysed by precorrin-4/cobalt-precorrin-4 C11-methyltransferase: ASQ49_00470.
7. Cobalt-precorrin 5A <=> Cobalt-precorrin 5B. Cobalt-precorrin 5A + H2O <=> Cobalt-precorrin 5B + Acetaldehyde (R07772, EC 3.7.1.12). Catalysed by cobalt-precorrin 5A hydrolase / cobalt-factor III methyltransferase / precorrin-3B C17-methyltransferase: ASQ49_00465.
8. Cobalt-precorrin 5B <=> Cobalt-precorrin 6. Reaction R07773. No gene is listed for this step.
9. Cobalt-precorrin 6 <=> Cobalt-dihydro-precorrin 6. Cobalt-precorrin 6 + NADH + H+ <=> Cobalt-dihydro-precorrin 6 + NAD+ (R05812, EC 1.3.1.106). Catalysed by precorrin-6A/cobalt-precorrin-6A reductase: ASQ49_00405.
10. Cobalt-dihydro-precorrin 6 <=> Cobalt-precorrin 7. Cobalt-dihydro-precorrin 6 + S-Adenosyl-L-methionine <=> Cobalt-precorrin 7 + S-Adenosyl-L-homocysteine + CO2 (R07774, EC 2.1.1.196). Catalysed by precorrin-6B C5,15-methyltransferase / cobalt-precorrin-6B C5,C15-methyltransferase: ASQ49_00425.
11. Cobalt-precorrin 7 <=> Cobalt-precorrin 8. Cobalt-precorrin 7 + S-Adenosyl-L-methionine <=> Cobalt-precorrin 8 + S-Adenosyl-L-homocysteine (R07775, EC 2.1.1.289). Catalysed by precorrin-6B C5,15-methyltransferase / cobalt-precorrin-6B C5,C15-methyltransferase: ASQ49_00425.
12. Cobalt-precorrin 8 <=> Cobyrinate (R05814, EC 5.4.99.60). Catalysed by precorrin-8X/cobalt-precorrin-8 methylmutase: cobH (ASQ49_00450).
13. Cobyrinate <=> Cob(II)yrinate a,c diamide. Cobyrinate + 2 L-Glutamine + 2 ATP + 2 H2O <=> Cob(II)yrinate a,c diamide + 2 L-Glutamate + 2 ADP + 2 Orthophosphate (R05815, EC 6.3.5.11). Catalysed by cobyrinic acid a,c-diamide synthase: ASQ49_00415.

Reaction sequence 34 (genes listed for only part of it)
1. L-Aspartate <=> 4-Phospho-L-aspartate. ATP + L-Aspartate <=> ADP + 4-Phospho-L-aspartate (R00480, EC 2.7.2.4). Catalysed by aspartate kinase: ASQ49_01660.
2. 4-Phospho-L-aspartate <=> L-Aspartate 4-semialdehyde. Reaction R02291. No gene is listed for this step.
3. L-Aspartate 4-semialdehyde <=> (2S,4S)-4-Hydroxy-2,3,4,5-tetrahydrodipicolinate. L-Aspartate 4-semialdehyde + Pyruvate <=> (2S,4S)-4-Hydroxy-2,3,4,5-tetrahydrodipicolinate + H2O (R10147, EC 4.3.3.7). Catalysed by 4-hydroxy-tetrahydrodipicolinate synthase: ASQ49_15315.
4. (2S,4S)-4-Hydroxy-2,3,4,5-tetrahydrodipicolinate <=> 2,3,4,5-Tetrahydrodipicolinate. 2,3,4,5-Tetrahydrodipicolinate + NAD+ + H2O <=> (2S,4S)-4-Hydroxy-2,3,4,5-tetrahydrodipicolinate + NADH + H+ (R04198, EC 1.17.1.8). Catalysed by 4-hydroxy-tetrahydrodipicolinate reductase: ASQ49_11050. Alternatively: 2,3,4,5-Tetrahydrodipicolinate + NADP+ + H2O <=> (2S,4S)-4-Hydroxy-2,3,4,5-tetrahydrodipicolinate + NADPH + H+ (R04199, EC 1.17.1.8). Catalysed by 4-hydroxy-tetrahydrodipicolinate reductase: ASQ49_11050.
5. 2,3,4,5-Tetrahydrodipicolinate <=> N-Succinyl-2-L-amino-6-oxoheptanedioate. Succinyl-CoA + 2,3,4,5-Tetrahydrodipicolinate + H2O <=> CoA + N-Succinyl-2-L-amino-6-oxoheptanedioate (R04365, EC 2.3.1.117). Catalysed by 2,3,4,5-tetrahydropyridine-2,6-dicarboxylate N-succinyltransferase: ASQ49_15370.
6. N-Succinyl-2-L-amino-6-oxoheptanedioate <=> N-Succinyl-LL-2,6-diaminoheptanedioate. N-Succinyl-LL-2,6-diaminoheptanedioate + 2-Oxoglutarate <=> N-Succinyl-2-L-amino-6-oxoheptanedioate + L-Glutamate (R04475, EC 2.6.1.17). Catalysed by acetylornithine/N-succinyldiaminopimelate aminotransferase: ASQ49_09830, argD; N-succinyldiaminopimelate aminotransferase: ASQ49_05930.
7. N-Succinyl-LL-2,6-diaminoheptanedioate <=> LL-2,6-Diaminoheptanedioate. N-Succinyl-LL-2,6-diaminoheptanedioate + H2O <=> Succinate + LL-2,6-Diaminoheptanedioate (R02734, EC 3.5.1.18). Catalysed by succinyl-diaminopimelate desuccinylase: ASQ49_15365.
8. LL-2,6-Diaminoheptanedioate <=> meso-2,6-Diaminoheptanedioate (R02735, EC 5.1.1.7). Catalysed by diaminopimelate epimerase: ASQ49_13540.
9. meso-2,6-Diaminoheptanedioate <=> L-Lysine. meso-2,6-Diaminoheptanedioate <=> L-Lysine + CO2 (R00451, EC 4.1.1.20). Catalysed by diaminopimelate decarboxylase: ASQ49_03120, ASQ49_12040.

Reaction sequence 35 (genes listed for only part of it)
1. L-Aspartate <=> 4-Phospho-L-aspartate. Reaction R00480 (ASQ49_01660), as in step 1 of reaction sequence 34.
2. 4-Phospho-L-aspartate <=> L-Aspartate 4-semialdehyde. Reaction R02291. No gene is listed for this step.
3. L-Aspartate 4-semialdehyde <=> L-Homoserine. L-Homoserine + NAD+ <=> L-Aspartate 4-semialdehyde + NADH + H+ (R01773, EC 1.1.1.3). Catalysed by homoserine dehydrogenase: ASQ49_12045. Alternatively: L-Homoserine + NADP+ <=> L-Aspartate 4-semialdehyde + NADPH + H+ (R01775, EC 1.1.1.3). Catalysed by homoserine dehydrogenase: ASQ49_12045.
4. L-Homoserine <=> O-Succinyl-L-homoserine. Succinyl-CoA + L-Homoserine <=> CoA + O-Succinyl-L-homoserine (R01777, EC 2.3.1.46). Catalysed by homoserine O-acetyltransferase/O-succinyltransferase: metX (ASQ49_13055).
5. O-Succinyl-L-homoserine <=> L-Cystathionine. O-Succinyl-L-homoserine + L-Cysteine <=> L-Cystathionine + Succinate (R03260, EC 2.5.1.48). Catalysed by cystathionine gamma-synthase: ASQ49_00665.
6. From the product of step 3: L-Homoserine <=> O-Phospho-L-homoserine. ATP + L-Homoserine <=> ADP + O-Phospho-L-homoserine (R01771, EC 2.7.1.39). Catalysed by homoserine kinase: ASQ49_12050.
7. O-Phospho-L-homoserine <=> L-Cystathionine. Reaction R13363. No gene is listed for this step.
8. L-Cystathionine <=> L-Homocysteine. L-Cystathionine + H2O <=> L-Homocysteine + Ammonia + Pyruvate (R01286, EC 4.4.1.13). Catalysed by cysteine-S-conjugate beta-lyase: ASQ49_06935.
9. L-Homocysteine <=> L-Methionine. 5-Methyltetrahydrofolate + L-Homocysteine <=> Tetrahydrofolate + L-Methionine (R00946, EC 2.1.1.13). Catalysed by 5-methyltetrahydrofolate--homocysteine methyltransferase: ASQ49_12790. Alternatively: 5-Methyltetrahydropteroyltri-L-glutamate + L-Homocysteine <=> Tetrahydropteroyltri-L-glutamate + L-Methionine (R04405, EC 2.1.1.14). Catalysed by 5-methyltetrahydropteroyltriglutamate--homocysteine methyltransferase: ASQ49_04840.

Reaction sequence 36 (genes listed for only part of it)
1. L-Glutamate <=> L-Glutamyl-tRNA(Glu). tRNA(Glu) + L-Glutamate + ATP <=> L-Glutamyl-tRNA(Glu) + Diphosphate + AMP (R05578, EC 6.1.1.17). Catalysed by glutamyl-tRNA synthetase: ASQ49_09140, ASQ49_11510.
2. L-Glutamyl-tRNA(Glu) <=> (S)-4-Amino-5-oxopentanoate. L-Glutamyl-tRNA(Glu) + NADPH + H+ <=> (S)-4-Amino-5-oxopentanoate + tRNA(Glu) + NADP+ (R04109, EC 1.2.1.70). Catalysed by glutamyl-tRNA reductase: ASQ49_08015.
3. (S)-4-Amino-5-oxopentanoate <=> 5-Aminolevulinate. 5-Aminolevulinate <=> (S)-4-Amino-5-oxopentanoate (R02272, EC 5.4.3.8). Catalysed by glutamate-1-semialdehyde 2,1-aminomutase: ASQ49_07985.
4. 5-Aminolevulinate <=> Porphobilinogen. 2 5-Aminolevulinate <=> Porphobilinogen + 2 H2O (R00036, EC 4.2.1.24). Catalysed by porphobilinogen synthase: ASQ49_07990.
5. Porphobilinogen <=> Hydroxymethylbilane. 4 Porphobilinogen + H2O <=> Hydroxymethylbilane + 4 Ammonia (R00084, EC 2.5.1.61). Catalysed by hydroxymethylbilane synthase: ASQ49_08000.
6. Hydroxymethylbilane <=> Uroporphyrinogen III. Hydroxymethylbilane <=> Uroporphyrinogen III + H2O (R03165, EC 4.2.1.75). Catalysed by uroporphyrinogen-III synthase: ASQ49_07995, ASQ49_15270; uroporphyrinogen III methyltransferase / synthase: ASQ49_08090.
7. Uroporphyrinogen III <=> Coproporphyrinogen III. Uroporphyrinogen III <=> Coproporphyrinogen III + 4 CO2 (R03197, EC 4.1.1.37). Catalysed by uroporphyrinogen decarboxylase: ASQ49_08010.
8. Coproporphyrinogen III <=> Protoporphyrinogen IX. Reaction R03220 or R06895. No gene is listed for this step.
9. Protoporphyrinogen IX <=> Protoporphyrin. Protoporphyrinogen IX + 3 Oxygen <=> Protoporphyrin + 3 Hydrogen peroxide (R03222, EC 1.3.3.4). Catalysed by protoporphyrinogen/coproporphyrinogen III oxidase: ASQ49_06620, ASQ49_08005.
10. Protoporphyrin <=> Heme. Protoporphyrin + Fe2+ <=> Heme + 2 H+ (R00310, EC 4.98.1.1). Catalysed by protoporphyrin/coproporphyrin ferrochelatase: ASQ49_08020.

Reaction sequence 37 (genes listed for only part of it)
1. Cob(II)yrinate a,c diamide <=> Adenosyl cobyrinate a,c diamide. 2 ATP + 2 Cob(II)yrinate a,c diamide + [Reduced NADPH---hemoprotein reductase] <=> 2 Triphosphate + 2 Adenosyl cobyrinate a,c diamide + [Oxidized NADPH---hemoprotein reductase] (R12184, EC 2.5.1.17). Catalysed by cob(I)alamin adenosyltransferase: ASQ49_12235; cob(I)alamin adenosyltransferase: ASQ49_00420.
2. Adenosyl cobyrinate a,c diamide <=> Adenosyl cobyrinate hexaamide. Adenosyl cobyrinate a,c diamide + 4 L-Glutamine + 4 ATP + 4 H2O <=> Adenosyl cobyrinate hexaamide + 4 L-Glutamate + 4 Orthophosphate + 4 ADP (R05225, EC 6.3.5.10). Catalysed by adenosylcobyric acid synthase: ASQ49_00480.
3. Adenosyl cobyrinate hexaamide <=> Adenosyl cobinamide. ATP + Adenosyl cobyrinate hexaamide + (R)-1-Aminopropan-2-ol <=> ADP + Orthophosphate + Adenosyl cobinamide (R07302, EC 6.3.1.10). Catalysed by adenosylcobinamide-phosphate synthase: ASQ49_00485.
4. Adenosyl cobinamide <=> Adenosyl cobinamide phosphate. Adenosyl cobinamide + ATP <=> Adenosyl cobinamide phosphate + ADP (R05221, EC 2.7.1.156). Catalysed by adenosylcobinamide kinase / adenosylcobinamide-phosphate guanylyltransferase: ASQ49_00395. Alternatively: Adenosyl cobinamide + GTP <=> Adenosyl cobinamide phosphate + GDP (R06558, EC 2.7.1.156). Catalysed by adenosylcobinamide kinase / adenosylcobinamide-phosphate guanylyltransferase: ASQ49_00395.
- Alternative to steps 3-4: Adenosyl cobyrinate hexaamide <=> Adenosyl cobinamide phosphate. Adenosyl cobyrinate hexaamide + D-1-Aminopropan-2-ol O-phosphate + ATP <=> Adenosyl cobinamide phosphate + ADP + Orthophosphate (R06529, EC 6.3.1.10). Catalysed by adenosylcobinamide-phosphate synthase: ASQ49_00485.
5. Adenosyl cobinamide phosphate <=> Adenosine-GDP-cobinamide. Adenosyl cobinamide phosphate + GTP <=> Adenosine-GDP-cobinamide + Diphosphate (R05222, EC 2.7.7.62). Catalysed by adenosylcobinamide kinase / adenosylcobinamide-phosphate guanylyltransferase: ASQ49_00395.
6. New starting compound: Dimethylbenzimidazole <=> N1-(5-Phospho-alpha-D-ribosyl)-5,6-dimethylbenzimidazole. Nicotinate D-ribonucleotide + Dimethylbenzimidazole <=> Nicotinate + N1-(5-Phospho-alpha-D-ribosyl)-5,6-dimethylbenzimidazole + H+ (R04148, EC 2.4.2.21). Catalysed by nicotinate-nucleotide--dimethylbenzimidazole phosphoribosyltransferase: ASQ49_00400.
7. N1-(5-Phospho-alpha-D-ribosyl)-5,6-dimethylbenzimidazole <=> alpha-Ribazole. Reaction R04594. No gene is listed for this step.
8. Adenosine-GDP-cobinamide + alpha-Ribazole <=> Cobamide coenzyme. Cobamide coenzyme + GMP <=> Adenosine-GDP-cobinamide + alpha-Ribazole (R05223, EC 2.7.8.26). Catalysed by adenosylcobinamide-GDP ribazoletransferase: ASQ49_00390.

Reaction sequence 38 (genes listed for only part of it)
1. Uroporphyrinogen III <=> Precorrin 2. Reaction R03194 (ASQ49_00410, ASQ49_08090), as in step 1 of reaction sequence 33.
2. Precorrin 2 <=> Precorrin 3A. S-Adenosyl-L-methionine + Precorrin 2 <=> S-Adenosyl-L-homocysteine + Precorrin 3A + H+ (R03948, EC 2.1.1.130). Catalysed by precorrin-2/cobalt-factor-2 C20-methyltransferase: ASQ49_00475.
3. Precorrin 3A <=> Precorrin 3B. Reaction R05217. No gene is listed for this step.
4. Precorrin 3B <=> Precorrin 4. S-Adenosyl-L-methionine + Precorrin 3B <=> S-Adenosyl-L-homocysteine + Precorrin 4 (R05180, EC 2.1.1.131). Catalysed by cobalt-precorrin 5A hydrolase / cobalt-factor III methyltransferase / precorrin-3B C17-methyltransferase: ASQ49_00465.
5. Precorrin 4 <=> Precorrin 5. S-Adenosyl-L-methionine + Precorrin 4 <=> S-Adenosyl-L-homocysteine + Precorrin 5 (R05181, EC 2.1.1.133). Catalysed by precorrin-4/cobalt-precorrin-4 C11-methyltransferase: ASQ49_00470.
6. Precorrin 5 <=> Precorrin 6X. Precorrin 6X + Acetate + S-Adenosyl-L-homocysteine <=> Precorrin 5 + S-Adenosyl-L-methionine + H2O (R05219, EC 2.1.1.152). Catalysed by precorrin-6A synthase: ASQ49_14695.
7. Precorrin 6X <=> Precorrin 6Y. Precorrin 6Y + NADP+ <=> Precorrin 6X + NADPH + H+ (R05150, EC 1.3.1.54). Catalysed by precorrin-6A/cobalt-precorrin-6A reductase: ASQ49_00405.
8. Precorrin 6Y <=> Precorrin 8X. 2 S-Adenosyl-L-methionine + Precorrin 6Y <=> 2 S-Adenosyl-L-homocysteine + Precorrin 8X + CO2 (R05149, EC 2.1.1.132). Catalysed by precorrin-6B C5,15-methyltransferase / cobalt-precorrin-6B C5,C15-methyltransferase: ASQ49_00425.
9. Precorrin 8X <=> Hydrogenobyrinate (R05177, EC 5.4.99.61). Catalysed by precorrin-8X/cobalt-precorrin-8 methylmutase: cobH.
10. Hydrogenobyrinate <=> Hydrogenobyrinate a,c diamide. Hydrogenobyrinate + 2 L-Glutamine + 2 ATP + 2 H2O <=> Hydrogenobyrinate a,c diamide + 2 Orthophosphate + 2 L-Glutamate + 2 ADP (R05224, EC 6.3.5.9). Catalysed by cobyrinic acid a,c-diamide synthase: ASQ49_00415.
11. Hydrogenobyrinate a,c diamide <=> Cob(II)yrinate a,c diamide. Reaction R05227. No gene is listed for this step.

Reaction sequence 39 (genes listed for only part of it)
1. GTP <=> 2,5-Diamino-6-(5-phospho-D-ribosylamino)pyrimidin-4(3H)-one. GTP + 4 H2O <=> Formate + 2,5-Diamino-6-(5-phospho-D-ribosylamino)pyrimidin-4(3H)-one + 2 Orthophosphate (R00425, EC 3.5.4.25). Catalysed by 3,4-dihydroxy 2-butanone 4-phosphate synthase / GTP cyclohydrolase II: ASQ49_09690.
2. 2,5-Diamino-6-(5-phospho-D-ribosylamino)pyrimidin-4(3H)-one <=> 5-Amino-6-(5'-phosphoribosylamino)uracil. 2,5-Diamino-6-(5-phospho-D-ribosylamino)pyrimidin-4(3H)-one + H2O <=> 5-Amino-6-(5'-phosphoribosylamino)uracil + Ammonia (R03459, EC 3.5.4.26). Catalysed by diaminohydroxyphosphoribosylaminopyrimidine deaminase / 5-amino-6-(5-phosphoribosylamino)uracil reductase: ASQ49_09680.
3. 5-Amino-6-(5'-phosphoribosylamino)uracil <=> 5-Amino-6-(5'-phospho-D-ribitylamino)uracil. 5-Amino-6-(5'-phospho-D-ribitylamino)uracil + NADP+ <=> 5-Amino-6-(5'-phosphoribosylamino)uracil + NADPH + H+ (R03458, EC 1.1.1.193). Catalysed by diaminohydroxyphosphoribosylaminopyrimidine deaminase / 5-amino-6-(5-phosphoribosylamino)uracil reductase: ASQ49_09680.
4. 5-Amino-6-(5'-phospho-D-ribitylamino)uracil <=> 5-Amino-6-(1-D-ribitylamino)uracil. Reaction R07280. No gene is listed for this step.
5. New starting compound: D-Ribulose 5-phosphate <=> L-3,4-Dihydroxybutan-2-one 4-phosphate. D-Ribulose 5-phosphate <=> L-3,4-Dihydroxybutan-2-one 4-phosphate + Formate (R07281, EC 4.1.99.12). Catalysed by 3,4-dihydroxy 2-butanone 4-phosphate synthase / GTP cyclohydrolase II: ASQ49_09690.
6. 5-Amino-6-(1-D-ribitylamino)uracil + L-3,4-Dihydroxybutan-2-one 4-phosphate <=> 6,7-Dimethyl-8-(D-ribityl)lumazine. 5-Amino-6-(1-D-ribitylamino)uracil + L-3,4-Dihydroxybutan-2-one 4-phosphate <=> 6,7-Dimethyl-8-(D-ribityl)lumazine + 2 H2O + Orthophosphate (R04457, EC 2.5.1.78). Catalysed by 6,7-dimethyl-8-ribityllumazine synthase: ASQ49_09695.
7. 6,7-Dimethyl-8-(D-ribityl)lumazine <=> Riboflavin. 2 6,7-Dimethyl-8-(D-ribityl)lumazine <=> Riboflavin + 5-Amino-6-(1-D-ribitylamino)uracil (R00066, EC 2.5.1.9). Catalysed by riboflavin synthase: ASQ49_09685.
8. Riboflavin <=> FMN. ATP + Riboflavin <=> ADP + FMN (R00549, EC 2.7.1.26). Catalysed by riboflavin kinase / FMN adenylyltransferase: ASQ49_11035.
9. FMN <=> FAD. ATP + FMN <=> Diphosphate + FAD (R00161, EC 2.7.7.2). Catalysed by riboflavin kinase / FMN adenylyltransferase: ASQ49_11035.

This pathway is Metabolic pathways - Acidipropionibacterium acidipropionici CGMCC 1.2230.
KEGG pathway aaci01100
